TRUNC_050 (petemeng/metagenomics-best-practices): glycolysis III (from glucose)
Organism: an organism or community that the file does not name
16 reactions and 5 genes.

- 2-Phospho-D-glycerate <=> H2O + Phosphoenolpyruvate in the cytosol. 2-phospho-D-glycerate hydro-lyase (phosphoenolpyruvate-forming) (EC 4.2.1.11), encoded by TRUNC_050__k141_16170_6. KEGG R00658; MetaNetX MNXR97932.
- H+ + ADP + Phosphoenolpyruvate => Pyruvate + ATP in the cytosol. ATP:pyruvate 2-O-phosphotransferase (EC 2.7.1.40), encoded by TRUNC_050__k141_55353_15. KEGG R00200; MetaNetX MNXR103371.
- H+ + Phosphoenolpyruvate + GDP => Pyruvate + GTP in the cytosol. GTP:pyruvate 2-O-phosphotransferase (EC 2.7.1.40), encoded by TRUNC_050__k141_55353_15. KEGG R00430; MetaNetX MNXR100460.
- H+ + Phosphoenolpyruvate + CDP => Pyruvate + CTP in the cytosol. CTP:pyruvate 2-O-phosphotransferase (EC 2.7.1.40), encoded by TRUNC_050__k141_55353_15. KEGG R00572; MetaNetX MNXR103373.
- H+ + UDP + Phosphoenolpyruvate => Pyruvate + UTP in the cytosol. UTP:pyruvate 2-O-phosphotransferase (EC 2.7.1.40), encoded by TRUNC_050__k141_55353_15. KEGG R00659; MetaNetX MNXR103372.
- H+ + Phosphoenolpyruvate + IDP => Pyruvate + ITP in the cytosol. ITP:pyruvate 2-O-phosphotransferase (EC 2.7.1.40), encoded by TRUNC_050__k141_55353_15. KEGG R00724; MetaNetX MNXR103374.
- H+ + Phosphoenolpyruvate + dADP => Pyruvate + dATP in the cytosol. dATP:pyruvate 2-O-phosphotransferase (EC 2.7.1.40), encoded by TRUNC_050__k141_55353_15. KEGG R01138; MetaNetX MNXR97145.
- H+ + Phosphoenolpyruvate + dGDP => Pyruvate + dGTP in the cytosol. dGTP:pyruvate 2-O-phosphotransferase (EC 2.7.1.40), encoded by TRUNC_050__k141_55353_15. KEGG R01858; MetaNetX MNXR95613.
- H+ + Phosphoenolpyruvate + NDP => Pyruvate + NTP in the cytosol. NTP:pyruvate O2-phosphotransferase (EC 2.7.1.40), encoded by TRUNC_050__k141_55353_15. KEGG R02320; MetaNetX MNXR107441.
- D-fructose-1,6-bisphosphate <=> Glycerone-phosphate + Glyceraldehyde3-phosphate in the cytosol. D-fructose-1,6-bisphosphate D-glyceraldehyde-3-phosphate-lyase (glycerone-phosphate-forming) (EC 4.1.2.13), encoded by TRUNC_050__k141_55353_16. KEGG R01068; MetaNetX MNXR99459.
- Sedoheptulose 1,7-bisphosphate <=> Glycerone-phosphate + D-Erythrose4-phosphate in the cytosol. Sedoheptulose 1,7-bisphosphate D-glyceraldehyde-3-phosphate-lyase (EC 4.1.2.13), encoded by TRUNC_050__k141_55353_16. KEGG R01829; MetaNetX MNXR99461.
- D-fructose-1-phosphate <=> Glycerone-phosphate + D-Glyceraldehyde in the cytosol. D-Fructose 1-phosphate D-glyceraldehyde-3-phosphate-lyase (EC 4.1.2.13), encoded by TRUNC_050__k141_55353_16. KEGG R02568; MetaNetX MNXR99460.
- 1,6-di-O-phosphonato-beta-D-fructofuranose <=> Glycerone-phosphate + Glyceraldehyde3-phosphate in the cytosol. beta-D-fructose-1,6-bisphosphate D-glyceraldehyde-3-phosphate-lyase (glycerone-phosphate-forming) (EC 4.1.2.13), encoded by TRUNC_050__k141_55353_16.
- Phosphate + NAD + Glyceraldehyde3-phosphate <=> H+ + NADH + 1,3-Bisphospho-D-glycerate in the cytosol. D-Glyceraldehyde-3-phosphate:NAD+ oxidoreductase(phosphorylating) (EC 1.2.1.12), encoded by TRUNC_050__k141_55353_13. KEGG R01061; MetaNetX MNXR100040.
- ATP + 3-Phosphoglycerate <=> ADP + 1,3-Bisphospho-D-glycerate in the cytosol. ATP:3-phospho-D-glycerate 1-phosphotransferase (EC 2.7.2.3), encoded by TRUNC_050__k141_55353_14. KEGG R01512; MetaNetX MNXR102538.
- 3-Phospho-D-erythronate <=> H2O + Phosphoenol-4-deoxy-3-tetrulosonate in the cytosol. 3-Phospho-D-erythronate hydro-lyase (EC 4.2.1.11), encoded by TRUNC_050__k141_16170_6. KEGG R04206; MetaNetX MNXR108733.